SRR9222279.asm1 (Gibbons-Lab/2021_microbiome_course_data): Nucleotides and nucleic acids
Organism: an organism or community that the file does not name
13 reactions and 5 genes.
The model file names no subsystems; reactions are grouped by the subsystem or pathway that their identifiers have in BiGG, VMH, KEGG or MetaCyc, so a group may be only a fragment of its pathway.

- 3 AMP + H2O ⇌ Adenosine + Phosphate in the cytosol. 3  nucleotidase  3  AMP (EC 3.1.3.6), encoded by k141_24_197.
- 3 UMP + H2O ⇌ Phosphate + Uridine in the cytosol. 3  nucleotidase  3  UMP (EC 3.1.3.6), encoded by k141_24_197.
- 3 CMP + H2O ⇌ Cytidine + Phosphate in the cytosol. 3  nucleotidase  3  cMP (EC 3.1.3.6), encoded by k141_24_197.
- Guanosine 3 phosphate + H2O ⇌ Guanosine + Phosphate in the cytosol. 3  nucleotidase  guanosine 3  phosphate (EC 3.1.3.6), encoded by k141_24_197.
- ATP + Deoxycytidine → ADP + DCMP + H+ in the cytosol. Deoxycytidine kinase (EC 2.7.1.145, 2.7.1.213, 2.7.1.74), encoded by k141_33_83.
- GTP + NAD+ → GDP + H+ + NADP+ in the cytosol. NAD kinase  GTP (EC 2.7.1.23), encoded by k141_30_48.
- DATP + NAD+ → DADP + H+ + NADP+ in the cytosol. NAD kinase  dATP (EC 2.7.1.23), encoded by k141_30_48.
- DGTP + NAD+ → DGDP + H+ + NADP+ in the cytosol. NAD kinase  dGTP (EC 2.7.1.23), encoded by k141_30_48.
- DCTP + NAD+ → DCDP + H+ + NADP+ in the cytosol. NAD kinase  dCTP (EC 2.7.1.23), encoded by k141_30_48.
- DTTP + NAD+ → DTDP + H+ + NADP+ in the cytosol. NAD kinase  dTTP (EC 2.7.1.23), encoded by k141_30_48.
- ATP + N2-Formyl-N1-(5-phospho-D-ribosyl)glycinamide + L-Glutamine + H2O → ADP + 2-(Formamido)-N1-(5-phospho-D-ribosyl)acetamidine + L-Glutamate + 2 H+ + Phosphate in the cytosol. Phosphoribosylformylglycinamidine synthase (EC 6.3.5.3), encoded by k141_25_26.
- ATP + 2-(Formamido)-N1-(5-phospho-D-ribosyl)acetamidine → ADP + 5-amino-1-(5-phospho-D-ribosyl)imidazole + H+ + Phosphate in the cytosol. Phosphoribosylaminoimidazole synthetase (EC 6.3.3.1), encoded by k141_25_24.
- 2 H2O + O2 + Urate → Allantoin + CO2 + Hydrogen peroxide in the cytosol. Uricase (EC 1.7.3.3), no gene assigned.